One subsystem of Shewanella_halifaxensis_HAW-EB4_SEED_model (yw595/SEED), a genome-scale metabolic model of Shewanella halifaxensis: 6 reactions and 7 genes.

reaction | equation | compartment | EC | gene rule | PMID
2-Phospho-D-glycerate hydro-lyase | 2-Phospho-D-glycerate <=> H2O + Phosphoenolpyruvate | cytosol | 4.2.1.11 | peg.1293 | -
D-Fructose-1,6-bisphosphate 1-phosphohydrolase | H2O + D-fructose-1,6-bisphosphate => Phosphate + H+ + D-fructose-6-phosphate | cytosol | 3.1.3.11 | peg.828 | -
2-Phospho-D-glycerate 2,3-phosphomutase | 2-Phospho-D-glycerate <=> 3-Phosphoglycerate | cytosol | 5.4.2.4 | peg.45 | -
ATP:3-phospho-D-glycerate 1-phosphotransferase | ATP + H+ + 3-Phosphoglycerate <=> ADP + 1,3-Bisphospho-D-glycerate | cytosol | 2.7.2.3 | peg.895 | -
D-Glyceraldehyde-3-phosphate:NAD+ oxidoreductase(phosphorylating) | NADH + 1,3-Bisphospho-D-glycerate => NAD + Phosphate + Glyceraldehyde3-phosphate | cytosol | 1.2.1.13 | (peg.2184) or (peg.4006) | -
D-Glyceraldehyde-3-phosphate:NADP+ oxidoreductase(phosphorylating) | NADPH + 1,3-Bisphospho-D-glycerate => NADP + Phosphate + Glyceraldehyde3-phosphate | cytosol | 1.2.1.12 | peg.2186 | -

Genes: peg.2184, peg.4006, peg.1293, peg.828, peg.45, peg.2186, peg.895

Subsystem: Glycolysis and Gluconeogenesis